# Fluorobenzoate degradation - Pseudomonas aeruginosa PA38182
KEGG pathway paeu00364
Organism: Pseudomonas aeruginosa PA38182 (Prokaryotes > Bacteria > other Gammaproteobacteria > Pseudomonas)
Projected from a reference pathway through KEGG orthologs, so not all of it need apply to this organism.
Only part of this genome's gene assignments is listed here.
Class: Metabolism > Xenobiotics biodegradation and metabolism

Reactions:
- 2-Fluorobenzoate => 2-Fluorocyclohexadiene-cis,cis-1,2-diol-1-carboxylate. 2-Fluorobenzoate + NADH + H+ + Oxygen <=> 2-Fluorocyclohexadiene-cis,cis-1,2-diol-1-carboxylate + NAD+ (R08100, EC 1.14.12.10). Catalysed by benzoate/toluate 1,2-dioxygenase subunit alpha: xylX (BN889_02742); benzoate/toluate 1,2-dioxygenase subunit beta: xylY (BN889_02741); benzoate/toluate 1,2-dioxygenase reductase component: xylZ (BN889_02740).
- 2-Fluorobenzoate => 6-Fluorocyclohexadiene-cis,cis-1,2-diol-1-carboxylate. 2-Fluorobenzoate + NADH + H+ + Oxygen <=> 6-Fluorocyclohexadiene-cis,cis-1,2-diol-1-carboxylate + NAD+ (R08101, EC 1.14.12.10). Catalysed by benzoate/toluate 1,2-dioxygenase subunit alpha: xylX; benzoate/toluate 1,2-dioxygenase subunit beta: xylY; benzoate/toluate 1,2-dioxygenase reductase component: xylZ.
- 3-Fluorocatechol => 2-Fluoro-cis,cis-muconate. 3-Fluorocatechol + Oxygen <=> 2-Fluoro-cis,cis-muconate (R08114, EC 1.13.11.1). Catalysed by catechol 1,2-dioxygenase: catA (BN889_02731).
- 5-Fluoromuconolactone => 2-Maleylacetate. 5-Fluoromuconolactone + H2O <=> 2-Maleylacetate + Hydrofluoric acid (R08120, EC 3.1.1.45). Catalysed by carboxymethylenebutenolidase: BN889_02956.
- 4-Fluorocatechol => 3-Fluoro-cis,cis-muconate. 4-Fluorocatechol + Oxygen <=> 3-Fluoro-cis,cis-muconate (R08115, EC 1.13.11.1). Catalysed by catechol 1,2-dioxygenase: catA.
- 3-Fluoro-cis,cis-muconate <=> 4-Fluoromuconolactone (R08116, EC 5.5.1.1). Catalysed by muconate cycloisomerase: catB (BN889_02733).
- 4-Fluoromuconolactone => 2-Maleylacetate. 4-Fluoromuconolactone + H2O <=> 2-Maleylacetate + Hydrofluoric acid (R08121, EC 3.1.1.45). Catalysed by carboxymethylenebutenolidase: BN889_02956.
- 3-Fluorobenzoate => 3-Fluorocyclohexadiene-cis,cis-1,2-diol-1-carboxylate. 3-Fluorobenzoate + NADH + Oxygen + H+ <=> 3-Fluorocyclohexadiene-cis,cis-1,2-diol-1-carboxylate + NAD+ (R08108, EC 1.14.12.10). Catalysed by benzoate/toluate 1,2-dioxygenase subunit alpha: xylX; benzoate/toluate 1,2-dioxygenase subunit beta: xylY; benzoate/toluate 1,2-dioxygenase reductase component: xylZ.
- 3-Fluorocyclohexadiene-cis,cis-1,2-diol-1-carboxylate => 3-Fluorocatechol. 3-Fluorocyclohexadiene-cis,cis-1,2-diol-1-carboxylate + NAD+ <=> 3-Fluorocatechol + NADH + CO2 + H+ (R08111, EC 1.3.1.25). Catalysed by dihydroxycyclohexadiene carboxylate dehydrogenase: benD (BN889_02739).
- 3-Fluorobenzoate => 5-Fluorocyclohexadiene-cis,cis-1,2-diol-1-carboxylate. 3-Fluorobenzoate + NADH + H+ + Oxygen <=> 5-Fluorocyclohexadiene-cis,cis-1,2-diol-1-carboxylate + NAD+ (R08109, EC 1.14.12.10). Catalysed by benzoate/toluate 1,2-dioxygenase subunit alpha: xylX; benzoate/toluate 1,2-dioxygenase subunit beta: xylY; benzoate/toluate 1,2-dioxygenase reductase component: xylZ.
- 5-Fluorocyclohexadiene-cis,cis-1,2-diol-1-carboxylate => 4-Fluorocatechol. 5-Fluorocyclohexadiene-cis,cis-1,2-diol-1-carboxylate + NAD+ <=> 4-Fluorocatechol + NADH + CO2 + H+ (R08112, EC 1.3.1.25). Catalysed by dihydroxycyclohexadiene carboxylate dehydrogenase: benD.
- 4-Fluorobenzoate => 4-Fluorocyclohexadiene-cis,cis-1,2-diol-1-carboxylate. 4-Fluorobenzoate + NADH + H+ + Oxygen <=> 4-Fluorocyclohexadiene-cis,cis-1,2-diol-1-carboxylate + NAD+ (R08110, EC 1.14.12.10). Catalysed by benzoate/toluate 1,2-dioxygenase subunit alpha: xylX; benzoate/toluate 1,2-dioxygenase subunit beta: xylY; benzoate/toluate 1,2-dioxygenase reductase component: xylZ.
- 4-Fluorocyclohexadiene-cis,cis-1,2-diol-1-carboxylate => 4-Fluorocatechol. 4-Fluorocyclohexadiene-cis,cis-1,2-diol-1-carboxylate + NAD+ <=> 4-Fluorocatechol + NADH + CO2 + H+ (R08113, EC 1.3.1.25). Catalysed by dihydroxycyclohexadiene carboxylate dehydrogenase: benD.
